One subsystem of Path2Models BMID000000140370, a genome-scale metabolic model of Starkeya novella (strain ATCC 8093 / DSM 506 / CCM 1077 / IAM 12100 / NBRC 12443 / NCIB 9113): 24 reactions and 25 genes.
The model assigns no subsystems; reactions are grouped by the KEGG pathway of their KEGG reaction, so a group may be only a fragment of its pathway. Arrows are two-way because the pipeline did not curate directions.

1. Pyridoxamine-5'-phosphate:oxygen oxidoreductase (deaminating), EC 1.4.3.5
   H2O + pyridoxamine 5'-phosphate(1-) + dioxygen <-> NH4(+) + pyridoxal 5'-phosphate + hydrogen peroxide  (intracellular)
   Genes: Snov_0269 or MetaCyc_GCS4_2541_MONOMER or MetaCyc_GCS4_3391_MONOMER or MetaCyc_GCS4_4296_MONOMER or MetaCyc_GCS4_4432_MONOMER or MetaCyc_GCS4_272_MONOMER
   KEGG R00277

2. Pyridoxamine:oxygen oxidoreductase (deaminating), EC 1.4.3.5
   H2O + dioxygen + pyridoxaminium(1+) <-> NH4(+) + hydrogen peroxide + pyridoxal  (intracellular)
   Genes: Snov_0269
   KEGG R01710

3. 2-(Acetamidomethylene)succinate amidohydrolase (deaminating, decarboxylating), EC 3.5.1.29
   H(+) + 2-(acetamidomethylidene)succinate(2-) + 2 H2O <-> CO(2) + NH4(+) + 4-oxobutanoate + acetate  (intracellular)
   KEGG R01649

4. R07406, EC 1.1.1.262
   2 H(+) + (2S)-2-amino-3-oxo-4-(phosphonatooxy)butanoate <-> 3-ammonio-2-oxopropyl phosphate(1-) + CO(2)  (intracellular)
   KEGG R07406

5. pyridoxine 5'-phosphate synthase, EC 2.6.99.2
   H(+) + 2 H2O + pyridoxine 5'-phosphate(2-) + phosphate <-> 3-ammonio-2-oxopropyl phosphate(1-) + 1-deoxy-D-xylulose 5-phosphate(2-)  (intracellular)
   Genes: Snov_1633 or MetaCyc_GCS4_1653_MONOMER
   KEGG R05838

6. 3-Hydroxy-2-methylpyridine-4,5-dicarboxylate 4-carboxy-lyase, EC 4.1.1.51
   H(+) + 5-hydroxy-6-methylpyridine-3,4-dicarboxylate <-> CO(2) + 5-hydroxy-6-methylpyridine-3-carboxylate  (intracellular)
   KEGG R03461

7. 3-hydroxy-2-methylpyridine-5-carboxylate,NADPH:oxygen oxidoreductase (decyclizing), EC 1.14.12.4
   5-hydroxy-6-methylpyridine-3-carboxylate + dioxygen + NADPH <-> 2-(acetamidomethylidene)succinate(2-) + NADP(+)  (intracellular)
   KEGG R03386

8. Pyridoxine:NADP+ 4-oxidoreductase, EC 1.1.1.65
   H(+) + pyridoxal + NADPH <-> pyridoxine + NADP(+)  (intracellular)
   Genes: Snov_0269
   KEGG R01708

9. ATP:pyridoxine 5'-phosphotransferase, EC 2.7.1.-, 2.7.1.35
   H(+) + pyridoxine 5'-phosphate(2-) + ADP <-> ATP + pyridoxine  (intracellular)
   Genes: Snov_2311
   KEGG R01909

10. Pyridoxine:oxygen oxidoreductase (deaminating), EC 1.1.3.12, 1.4.3.5
   dioxygen + pyridoxine <-> hydrogen peroxide + pyridoxal  (intracellular)
   Genes: Snov_0269 or MetaCyc_GCS4_529_MONOMER
   KEGG R01711

11. ATP:pyridoxal 5'-phosphotransferase, EC 2.7.1.35
   H(+) + pyridoxal 5'-phosphate + ADP <-> ATP + pyridoxal  (intracellular)
   Genes: Snov_2311 or MetaCyc_GCS4_2341_MONOMER
   KEGG R00174

12. pyridoxal-5'-phosphate phosphohydrolase, EC 3.1.3.74
   pyridoxal + phosphate <-> pyridoxal 5'-phosphate + H2O  (intracellular)
   Genes: Snov_2311
   KEGG R00173

13. Pyridoxine 5-phosphate:oxygen oxidoreductase, EC 1.4.3.5
   dioxygen + pyridoxine 5'-phosphate(2-) <-> pyridoxal 5'-phosphate + hydrogen peroxide  (intracellular)
   Genes: Snov_0269 or MetaCyc_GCS4_272_MONOMER
   KEGG R00278

14. Pyridoxamine:pyruvate aminotransferase, EC 2.6.1.30
   pyruvate + pyridoxaminium(1+) <-> pyridoxal + L-alanine zwitterion  (intracellular)
   Genes: MetaCyc_GCS4_2562_MONOMER
   KEGG R01712

15. Pyridoxal:NAD+ 4-oxidoreductase, EC 1.1.1.107
   H(+) + NADH(2-) + 4-pyridoxolactone <-> pyridoxal + NAD(+)  (intracellular)
   Genes: MetaCyc_GCS4_1096_MONOMER
   KEGG R01707

16. NAD-dependent threonine 4-phosphate dehydrogenase, EC 1.1.1.262
   2 H(+) + NADH(2-) + (2S)-2-amino-3-oxo-4-(phosphonatooxy)butanoate <-> 4-(phosphonooxy)-L-threonine + NAD(+)  (intracellular)
   Genes: Snov_1092 or Snov_3578 or Snov_3644 or MetaCyc_GCS4_1103_MONOMER or MetaCyc_GCS4_1621_MONOMER or MetaCyc_GCS4_3621_MONOMER or MetaCyc_GCS4_3687_MONOMER
   KEGG R05681

17. 4-phospho-D-erythronate:NAD+ 2-oxidoreductase, EC 1.1.1.290
   H(+) + NADH(2-) + (R)-3-hydroxy-2-oxo-4-(phosphonatoooxy)butanoate <-> 4-O-phosphonato-D-erythronate(3-) + NAD(+)  (intracellular)
   Genes: MetaCyc_GCS4_3036_MONOMER
   KEGG R04210

18. D-erythrose 4-phosphate:NAD+ oxidoreductase, EC 1.2.1.72
   H2O + D-erythrose 4-phosphate(2-) + NAD(+) <-> 2 H(+) + NADH(2-) + 4-O-phosphonato-D-erythronate(3-)  (intracellular)
   Genes: MetaCyc_GCS4_3104_MONOMER
   KEGG R01825

19. O-Phospho-4-hydroxy-L-threonine phospho-lyase (adding water), EC 4.2.3.1
   H2O + 4-(phosphonooxy)-L-threonine <-> 4-hydroxy-L-threonine + phosphate  (intracellular)
   Genes: Snov_0592
   KEGG R05086

20. O-Phospho-4-hydroxy-L-threonine:2-oxoglutarate aminotransferase, EC 2.6.1.52
   2-oxoglutarate + 4-(phosphonooxy)-L-threonine <-> (R)-3-hydroxy-2-oxo-4-(phosphonatoooxy)butanoate + L-glutamate  (intracellular)
   Genes: Snov_3004 or MetaCyc_GCS4_3037_MONOMER
   KEGG R05085

21. pyridoxine-5'-phosphate phosphohydrolase, EC 3.1.3.74
   H2O + pyridoxine 5'-phosphate(2-) <-> pyridoxine + phosphate  (intracellular)
   Genes: Snov_2311
   KEGG R01911

22. ATP:pyridoxal 5'-phosphotransferase, EC 2.7.1.35
   H(+) + pyridoxamine 5'-phosphate(1-) + ADP <-> ATP + pyridoxaminium(1+)  (intracellular)
   Genes: Snov_2311 or MetaCyc_GCS4_2341_MONOMER
   KEGG R02493

23. pyridoxamine-5'-phosphate phosphohydrolase, EC 3.1.3.74
   H2O + pyridoxamine 5'-phosphate(1-) <-> pyridoxaminium(1+) + phosphate  (intracellular)
   Genes: Snov_2311
   KEGG R02494

24. 4-Pyridoxolactone lactonohydrolase, EC 3.1.1.27
   H(+) + 4-pyridoxate <-> 4-pyridoxolactone + H2O  (intracellular)
   KEGG R02992

Subsystem: Vitamin B6 metabolism